EMBL GEMs Desulfovibrio desulfuricans subsp desulfuricans str ATCC 27774: Fatty Acid Metabolism
Organism: Desulfovibrio desulfuricans subsp desulfuricans str ATCC 27774
3 reactions.
The model file names no subsystems; reactions are grouped by the subsystem or pathway that their identifiers have in BiGG, VMH, KEGG or MetaCyc, so a group may be only a fragment of its pathway.

1. Fatty acid oxidation (tetradecanoate)
   ATP + 7 Coenzyme A + 6 Flavin adenine dinucleotide oxidized + 6 H2O + 6 Nicotinamide adenine dinucleotide + Tetradecanoate (n-C14:0) -> 7 Acetyl-CoA + AMP + 6 Flavin adenine dinucleotide reduced + 6 H+ + 6 Nicotinamide adenine dinucleotide - reduced + Diphosphate  (cytosol)

2. FAO10
   ATP + 9 Coenzyme A + 7 Flavin adenine dinucleotide oxidized + 8 H2O + 8 Nicotinamide adenine dinucleotide + Octadecenoate (n-C18:1) -> 9 Acetyl-CoA + AMP + 7 Flavin adenine dinucleotide reduced + 8 H+ + 8 Nicotinamide adenine dinucleotide - reduced + Diphosphate  (cytosol)

3. FAO11
   ATP + 8 Coenzyme A + 6 Flavin adenine dinucleotide oxidized + 7 H2O + Hexadecenoate (n-C16:1) + 7 Nicotinamide adenine dinucleotide -> 8 Acetyl-CoA + AMP + 6 Flavin adenine dinucleotide reduced + 7 H+ + 7 Nicotinamide adenine dinucleotide - reduced + Diphosphate  (cytosol)